Path2Models BMID000000141125: Aminobenzoate degradation
Organism: Haliscomenobacter hydrossis (strain ATCC 27775 / DSM 1100 / LMG 10767 / O)
6 reactions and 12 genes.
The model assigns no subsystems; reactions are grouped by the KEGG pathway of their KEGG reaction, so a group may be only a fragment of its pathway. Arrows are two-way because the pipeline did not curate directions.

1. (S)-3-Hydroxybutanoyl-CoA hydro-lyase (MNXR1863_i), EC 4.2.1.-, 4.2.1.116, 4.2.1.17, 4.2.1.55
   H2O + crotonoyl-CoA(4-) ⇌ (S)-3-hydroxybutanoyl-CoA(4-)  (intracellular)
   Genes: Halhy_1360 or Halhy_5145 or MetaCyc_GI21_469_MONOMER or MetaCyc_GI21_2444_MONOMER or MetaCyc_GI21_4161_MONOMER
   KEGG R03026

2. 4-Nitrophenyl phosphate phosphohydrolase (MNXR6332_i), EC 3.1.3.1, 3.1.3.2, 3.1.3.41
   H2O + 4-nitrophenyl phosphate ⇌ H(+) + 4-nitrophenolate + phosphate  (intracellular)
   Genes: Halhy_0175 or Halhy_0457 or Halhy_1184 or Halhy_4227
   KEGG R03024

3. R05548 (MNXR59877_i), EC 3.1.8.1
   H2O + paraoxon ⇌ 2 H(+) + diethylphosphate + 4-nitrophenolate  (intracellular)
   Genes: MetaCyc_GI21_6882_MONOMER or MetaCyc_GI21_1897_MONOMER
   KEGG R05548

4. R05486 (MNXR36186_i)
   H2O + diethylthiophosphate ⇌ H(+) + diethylphosphate + hydrogen sulfide  (intracellular)
   KEGG R05486

5. R05421 (MNXR16090_i), EC 3.1.8.1
   H2O + parathion ⇌ 2 H(+) + diethylthiophosphate + 4-nitrophenolate  (intracellular)
   Genes: MetaCyc_GI21_6882_MONOMER or MetaCyc_GI21_1897_MONOMER
   KEGG R05421

6. mandelate racemase (MNXR6778_i), EC 5.1.2.2
   (S)-mandelate ⇌ (R)-mandelate  (intracellular)
   Genes: MetaCyc_GI21_3733_MONOMER
   KEGG R03791